Path2Models BMID000000140337: Synthesis and degradation of ketone bodies
Organism: Paracoccus denitrificans (strain Pd 1222)
4 reactions and 14 genes.
The model assigns no subsystems; reactions are grouped by the KEGG pathway of their KEGG reaction, so a group may be only a fragment of its pathway. Arrows are two-way because the pipeline did not curate directions.

reaction | equation | compartment | EC | gene rule | PMID
MNXR943_i: (R)-3-Hydroxybutanoate:NAD+ oxidoreductase | (R)-3-hydroxybutanoate + NAD(+) <-> H(+) + NADH(2-) + acetoacetate | intracellular | 1.1.1.30 | Pden_0932 or MetaCyc_GCVQ_946_MONOMER | -
MNXR2984_i: (S)-3-hydroxy-3-methylglutaryl-CoA acetoacetate-lyase (acetyl-CoA-forming) | acetoacetate + acetyl-CoA(4-) <-> (3S)-3-hydroxy-3-methylglutaryl-CoA(5-) | intracellular | 4.1.3.4 | Pden_3641 or Pden_4878 or MetaCyc_GCVQ_3684_MONOMER | -
MNXR3946_i: succinyl-CoA:acetoacetate CoA-transferase | acetoacetate + succinyl-CoA(5-) <-> acetoacetyl-CoA(4-) + succinate(2-) | intracellular | 2.8.3.5 | Pden_4683 or Pden_4684 | -
MNXR341_i: Acetyl-CoA:acetyl-CoA C-acetyltransferase | CoA + acetoacetyl-CoA(4-) <-> 2 acetyl-CoA(4-) | intracellular | 2.3.1.16, 2.3.1.9 | Pden_2026 or Pden_2663 or Pden_2870 or Pden_2907 or Pden_4811 or Pden_4819 or Pden_5022 | -

Genes: Pden_2026, Pden_2663, Pden_2870, Pden_2907, Pden_4811, Pden_4819, Pden_5022, Pden_3641, Pden_4878, MetaCyc_GCVQ_3684_MONOMER, Pden_0932, MetaCyc_GCVQ_946_MONOMER, Pden_4683, Pden_4684